One subsystem of blankName (saracardoso/Metabolic_Models), a genome-scale metabolic model of Homo sapiens: 4034 reactions and 586 genes (part 6 of 21).

804. MAR05528
   asparagine [cytosol] + tryptophan [extracellular] => asparagine [extracellular] + tryptophan [cytosol]
   Genes: SLC7A5 or ABCA1
   Evidence: PMID 14770309, 14770310 Closed in the default model.

805. MAR05754
   asparagine [extracellular] + glutamine [cytosol] + Na+ [extracellular] => asparagine [cytosol] + glutamine [extracellular] + Na+ [cytosol]
   Genes: SLC7A6 or SLC1A5
   Evidence: PMID 14770309, 14770310

806. MAR05537
   asparagine [cytosol] + phenylalanine [extracellular] => asparagine [extracellular] + phenylalanine [cytosol]
   Genes: SLC7A5 or ABCA1
   Evidence: PMID 14770309, 14770310 Closed in the default model.

807. MAR05755
   asparagine [extracellular] + Na+ [extracellular] + serine [cytosol] => asparagine [cytosol] + Na+ [cytosol] + serine [extracellular]
   Genes: SLC7A6 or SLC1A5
   Evidence: PMID 14770309, 14770310

808. MAR05597
   asparagine [cytosol] + glycine [extracellular] + Na+ [extracellular] => asparagine [extracellular] + glycine [cytosol] + Na+ [cytosol]
   Genes: SLC7A6 or SLC7A5
   Evidence: PMID 14770309, 14770310

809. MAR05756
   asparagine [extracellular] + methionine [cytosol] + Na+ [extracellular] => asparagine [cytosol] + methionine [extracellular] + Na+ [cytosol]
   Genes: SLC7A6
   Evidence: PMID 14770309, 14770310 Closed in the default model.

810. MAR05627
   asparagine [cytosol] + glutamine [extracellular] + Na+ [extracellular] => asparagine [extracellular] + glutamine [cytosol] + Na+ [cytosol]
   Genes: SLC7A6 or SLC1A5
   Evidence: PMID 14770309, 14770310

811. MAR05757
   asparagine [extracellular] + Na+ [extracellular] + tryptophan [cytosol] => asparagine [cytosol] + Na+ [cytosol] + tryptophan [extracellular]
   Genes: SLC7A6
   Evidence: PMID 14770309, 14770310 Closed in the default model.

812. MAR05642
   asparagine [cytosol] + Na+ [extracellular] + serine [extracellular] => asparagine [extracellular] + Na+ [cytosol] + serine [cytosol]
   Genes: SLC7A6 or SLC1A5
   Evidence: PMID 14770309, 14770310

813. MAR05758
   asparagine [extracellular] + Na+ [extracellular] + phenylalanine [cytosol] => asparagine [cytosol] + Na+ [cytosol] + phenylalanine [extracellular]
   Genes: SLC7A6
   Evidence: PMID 14770309, 14770310 Closed in the default model.

814. MAR05657
   asparagine [cytosol] + methionine [extracellular] + Na+ [extracellular] => asparagine [extracellular] + methionine [cytosol] + Na+ [cytosol]
   Genes: SLC7A6 or SLC7A5
   Evidence: PMID 14770309, 14770310

815. MAR05759
   asparagine [extracellular] + Na+ [extracellular] + tyrosine [cytosol] => asparagine [cytosol] + Na+ [cytosol] + tyrosine [extracellular]
   Genes: SLC7A6
   Evidence: PMID 14770309, 14770310 Closed in the default model.

816. MAR05672
   asparagine [cytosol] + Na+ [extracellular] + tryptophan [extracellular] => asparagine [extracellular] + Na+ [cytosol] + tryptophan [cytosol]
   Genes: SLC7A6 or SLC7A5
   Evidence: PMID 14770309, 14770310

817. MAR05760
   asparagine [extracellular] + cysteine [cytosol] + Na+ [extracellular] => asparagine [cytosol] + cysteine [extracellular] + Na+ [cytosol]
   Genes: SLC7A6 or SLC1A5
   Evidence: PMID 14770309, 14770310

818. MAR05687
   asparagine [cytosol] + Na+ [extracellular] + phenylalanine [extracellular] => asparagine [extracellular] + Na+ [cytosol] + phenylalanine [cytosol]
   Genes: SLC7A6
   Evidence: PMID 14770309, 14770310 Closed in the default model.

819. MAR05761
   asparagine [extracellular] + leucine [cytosol] + Na+ [extracellular] => asparagine [cytosol] + leucine [extracellular] + Na+ [cytosol]
   Genes: SLC7A6
   Evidence: PMID 14770309, 14770310 Closed in the default model.

820. MAR05702
   asparagine [cytosol] + Na+ [extracellular] + tyrosine [extracellular] => asparagine [extracellular] + Na+ [cytosol] + tyrosine [cytosol]
   Genes: SLC7A6
   Evidence: PMID 14770309, 14770310 Closed in the default model.

821. MAR05762
   asparagine [extracellular] + Na+ [extracellular] + proline [cytosol] => asparagine [cytosol] + Na+ [cytosol] + proline [extracellular]
   Genes: SLC7A6
   Evidence: PMID 14770309, 14770310 Closed in the default model.

822. MAR05717
   asparagine [cytosol] + cysteine [extracellular] + Na+ [extracellular] => asparagine [extracellular] + cysteine [cytosol] + Na+ [cytosol]
   Genes: SLC7A6 or SLC1A5 or SLC1A4
   Evidence: PMID 14770309, 14770310

823. MAR05763
   asparagine [extracellular] + Na+ [extracellular] + valine [cytosol] => asparagine [cytosol] + Na+ [cytosol] + valine [extracellular]
   Genes: SLC7A6
   Evidence: PMID 14770309, 14770310 Closed in the default model.

824. MAR05732
   asparagine [cytosol] + leucine [extracellular] + Na+ [extracellular] => asparagine [extracellular] + leucine [cytosol] + Na+ [cytosol]
   Genes: SLC7A6
   Evidence: PMID 14770309, 14770310 Closed in the default model.

825. MAR05764
   asparagine [extracellular] + Na+ [extracellular] + threonine [cytosol] => asparagine [cytosol] + Na+ [cytosol] + threonine [extracellular]
   Genes: SLC7A6 or SLC1A5
   Evidence: PMID 14770309, 14770310

826. MAR05747
   asparagine [cytosol] + Na+ [extracellular] + proline [extracellular] => asparagine [extracellular] + Na+ [cytosol] + proline [cytosol]
   Genes: SLC7A6
   Evidence: PMID 14770309, 14770310 Closed in the default model.

827. MAR05765
   asparagine [extracellular] + homoserine [cytosol] + Na+ [extracellular] => asparagine [cytosol] + homoserine [extracellular] + Na+ [cytosol]
   Genes: SLC7A6
   Evidence: PMID 14770309, 14770310 Closed in the default model.

828. MAR05778
   asparagine [cytosol] + Na+ [extracellular] + valine [extracellular] => asparagine [extracellular] + Na+ [cytosol] + valine [cytosol]
   Genes: SLC7A6
   Evidence: PMID 14770309, 14770310 Closed in the default model.

829. MAR05766
   asparagine [extracellular] + isoleucine [cytosol] + Na+ [extracellular] => asparagine [cytosol] + isoleucine [extracellular] + Na+ [cytosol]
   Genes: SLC7A6
   Evidence: PMID 14770309, 14770310 Closed in the default model.

830. MAR05793
   asparagine [cytosol] + Na+ [extracellular] + threonine [extracellular] => asparagine [extracellular] + Na+ [cytosol] + threonine [cytosol]
   Genes: SLC7A6 or SLC1A5
   Evidence: PMID 14770309, 14770310

831. MAR05882
   asparagine [extracellular] + lysine [cytosol] + Na+ [extracellular] => asparagine [cytosol] + lysine [extracellular] + Na+ [cytosol]
   Genes: SLC7A6
   Evidence: PMID 14770309, 14770310 Closed in the default model.

832. MAR05808
   asparagine [cytosol] + homoserine [extracellular] + Na+ [extracellular] => asparagine [extracellular] + homoserine [cytosol] + Na+ [cytosol]
   Genes: SLC7A6
   Evidence: PMID 14770309, 14770310 Closed in the default model.

833. MAR05884
   asparagine [extracellular] + Na+ [extracellular] + ornithine [cytosol] => asparagine [cytosol] + Na+ [cytosol] + ornithine [extracellular]
   Genes: SLC7A6
   Evidence: PMID 14770309, 14770310 Closed in the default model.

834. MAR05823
   asparagine [cytosol] + isoleucine [extracellular] + Na+ [extracellular] => asparagine [extracellular] + isoleucine [cytosol] + Na+ [cytosol]
   Genes: SLC7A6
   Evidence: PMID 14770309, 14770310 Closed in the default model.

835. MAR05885
   asparagine [extracellular] + histidine [cytosol] + Na+ [extracellular] => asparagine [cytosol] + histidine [extracellular] + Na+ [cytosol]
   Genes: SLC7A6
   Evidence: PMID 14770309, 14770310 Closed in the default model.

836. MAR05918
   asparagine [cytosol] + lysine [extracellular] => asparagine [extracellular] + lysine [cytosol]
   Genes: SLC7A9 and SLC7A6 and SLC3A1
   Evidence: PMID 14770309, 14770310 Closed in the default model.

837. MAR05886
   asparagine [extracellular] + citrulline [cytosol] + Na+ [extracellular] => asparagine [cytosol] + citrulline [extracellular] + Na+ [cytosol]
   Genes: SLC7A6
   Evidence: PMID 14770309, 14770310 Closed in the default model.

838. MAR05950
   asparagine [cytosol] + ornithine [extracellular] => asparagine [extracellular] + ornithine [cytosol]
   Genes: SLC7A9 and SLC7A6 and SLC3A1
   Evidence: PMID 14770309, 14770310 Closed in the default model.

839. MAR06382
   asparagine [extracellular] + H+ [cytosol] + Na+ [extracellular] => asparagine [cytosol] + H+ [extracellular] + Na+ [cytosol]
   Genes: SLC38A5 or SLC38A1 or SLC38A2 or SLC38A4 or SLC6A14
   Evidence: PMID 12845534 Closed in the default model.

840. MAR05966
   asparagine [cytosol] + histidine [extracellular] => asparagine [extracellular] + histidine [cytosol]
   Genes: SLC7A9 and SLC7A6 and SLC3A1
   Evidence: PMID 14770309, 14770310 Closed in the default model.

841. Transport of L-Asparagine by Atb0 Transporter
   asparagine [extracellular] + chloride [extracellular] + 2 Na+ [extracellular] => asparagine [cytosol] + chloride [cytosol] + 2 Na+ [cytosol]
   Genes: SLC6A14
   Evidence: PMID 18195088 Closed in the default model.

842. MAR05982
   asparagine [cytosol] + citrulline [extracellular] => asparagine [extracellular] + citrulline [cytosol]
   Genes: SLC7A9 and SLC7A6 and SLC3A1
   Evidence: PMID 14770309, 14770310 Closed in the default model.

843. Asparagine Transport by B0At3
   asparagine [extracellular] + chloride [extracellular] + Na+ [extracellular] => asparagine [cytosol] + chloride [cytosol] + Na+ [cytosol]
   Genes: CLTRN and SLC6A18 Closed in the default model.

844. MAR05096
   asparagine [cytosol] => asparagine [mitochondria]
   Evidence: PMID 11452978 Closed in the default model.

845. MAR04849
   citrulline [cytosol] => citrulline [extracellular]
   Genes: SLC7A2
   Evidence: PMID 14770310, 11004451, 15465786, 16082501, 17466261, 7718542, 10049700, 10072483, 10391915, 10574970, 11311135, 11389679, 11557028, 11564694, 11742812, 11827462, 12117417, 12824232, 14574404, 7690540, 9751058, 9759917, 12883891, 16288981, 1904693, 4424190, 6432599, 9868191 Closed in the default model.

846. MAR04995
   citrulline [extracellular] + H+ [extracellular] + ornithine [cytosol] => citrulline [cytosol] + H+ [cytosol] + ornithine [extracellular]
   Evidence: PMID 14770309, 14770310 Closed in the default model.

847. MAR05581
   citrulline [cytosol] + lysine [extracellular] <=> citrulline [extracellular] + lysine [cytosol]
   Genes: SLC7A6 or SLC7A5
   Evidence: PMID 14770309, 14770310

848. MAR05586
   citrulline [cytosol] + histidine [extracellular] <=> citrulline [extracellular] + histidine [cytosol]
   Genes: SLC7A6 or SLC7A5
   Evidence: PMID 14770309, 14770310

849. MAR05971
   citrulline [extracellular] + glycine [cytosol] => citrulline [cytosol] + glycine [extracellular]
   Genes: SLC7A9 and SLC7A6 and SLC3A1
   Evidence: PMID 14770309, 14770310 Closed in the default model.

850. MAR05831
   citrulline [cytosol] + glycine [extracellular] + Na+ [extracellular] => citrulline [extracellular] + glycine [cytosol] + Na+ [cytosol]
   Genes: SLC7A6
   Evidence: PMID 14770309, 14770310 Closed in the default model.

851. MAR05973
   citrulline [extracellular] + glutamine [cytosol] => citrulline [cytosol] + glutamine [extracellular]
   Genes: SLC7A9 and SLC7A6 and SLC3A1
   Evidence: PMID 14770309, 14770310 Closed in the default model.

852. MAR05841
   citrulline [cytosol] + glutamine [extracellular] + Na+ [extracellular] => citrulline [extracellular] + glutamine [cytosol] + Na+ [cytosol]
   Genes: SLC7A6
   Evidence: PMID 14770309, 14770310 Closed in the default model.

853. MAR05974
   citrulline [extracellular] + serine [cytosol] => citrulline [cytosol] + serine [extracellular]
   Genes: SLC7A9 and SLC7A6 and SLC3A1
   Evidence: PMID 14770309, 14770310 Closed in the default model.

854. MAR05846
   citrulline [cytosol] + Na+ [extracellular] + serine [extracellular] => citrulline [extracellular] + Na+ [cytosol] + serine [cytosol]
   Genes: SLC7A6
   Evidence: PMID 14770309, 14770310 Closed in the default model.

855. MAR05975
   citrulline [extracellular] + methionine [cytosol] => citrulline [cytosol] + methionine [extracellular]
   Genes: SLC7A9 and SLC7A6 and SLC3A1
   Evidence: PMID 14770309, 14770310 Closed in the default model.

856. MAR05851
   citrulline [cytosol] + methionine [extracellular] + Na+ [extracellular] => citrulline [extracellular] + methionine [cytosol] + Na+ [cytosol]
   Genes: SLC7A6
   Evidence: PMID 14770309, 14770310 Closed in the default model.

857. MAR05976
   citrulline [extracellular] + tryptophan [cytosol] => citrulline [cytosol] + tryptophan [extracellular]
   Genes: SLC7A9 and SLC7A6 and SLC3A1
   Evidence: PMID 14770309, 14770310 Closed in the default model.

858. MAR05856
   citrulline [cytosol] + Na+ [extracellular] + tryptophan [extracellular] => citrulline [extracellular] + Na+ [cytosol] + tryptophan [cytosol]
   Genes: SLC7A6
   Evidence: PMID 14770309, 14770310 Closed in the default model.

859. MAR05977
   citrulline [extracellular] + phenylalanine [cytosol] => citrulline [cytosol] + phenylalanine [extracellular]
   Genes: SLC7A9 and SLC7A6 and SLC3A1
   Evidence: PMID 14770309, 14770310 Closed in the default model.

860. MAR05861
   citrulline [cytosol] + Na+ [extracellular] + phenylalanine [extracellular] => citrulline [extracellular] + Na+ [cytosol] + phenylalanine [cytosol]
   Genes: SLC7A6
   Evidence: PMID 14770309, 14770310 Closed in the default model.

861. MAR05978
   citrulline [extracellular] + tyrosine [cytosol] => citrulline [cytosol] + tyrosine [extracellular]
   Genes: SLC7A9 and SLC7A6 and SLC3A1
   Evidence: PMID 14770309, 14770310 Closed in the default model.

862. MAR05866
   citrulline [cytosol] + Na+ [extracellular] + tyrosine [extracellular] => citrulline [extracellular] + Na+ [cytosol] + tyrosine [cytosol]
   Genes: SLC7A6
   Evidence: PMID 14770309, 14770310 Closed in the default model.

863. MAR05979
   citrulline [extracellular] + cysteine [cytosol] => citrulline [cytosol] + cysteine [extracellular]
   Genes: SLC7A9 and SLC7A6 and SLC3A1
   Evidence: PMID 14770309, 14770310 Closed in the default model.

864. MAR05871
   citrulline [cytosol] + cysteine [extracellular] + Na+ [extracellular] => citrulline [extracellular] + cysteine [cytosol] + Na+ [cytosol]
   Genes: SLC7A6
   Evidence: PMID 14770309, 14770310 Closed in the default model.

865. MAR05980
   citrulline [extracellular] + leucine [cytosol] => citrulline [cytosol] + leucine [extracellular]
   Genes: SLC7A9 and SLC7A6 and SLC3A1
   Evidence: PMID 14770309, 14770310 Closed in the default model.

866. MAR05876
   citrulline [cytosol] + leucine [extracellular] + Na+ [extracellular] => citrulline [extracellular] + leucine [cytosol] + Na+ [cytosol]
   Genes: SLC7A6
   Evidence: PMID 14770309, 14770310 Closed in the default model.

867. MAR05981
   citrulline [extracellular] + proline [cytosol] => citrulline [cytosol] + proline [extracellular]
   Genes: SLC7A9 and SLC7A6 and SLC3A1
   Evidence: PMID 14770309, 14770310 Closed in the default model.

868. MAR05881
   citrulline [cytosol] + Na+ [extracellular] + proline [extracellular] => citrulline [extracellular] + Na+ [cytosol] + proline [cytosol]
   Genes: SLC7A6
   Evidence: PMID 14770309, 14770310 Closed in the default model.

869. MAR05983
   citrulline [extracellular] + valine [cytosol] => citrulline [cytosol] + valine [extracellular]
   Genes: SLC7A9 and SLC7A6 and SLC3A1
   Evidence: PMID 14770309, 14770310 Closed in the default model.

870. MAR05891
   citrulline [cytosol] + Na+ [extracellular] + valine [extracellular] => citrulline [extracellular] + Na+ [cytosol] + valine [cytosol]
   Genes: SLC7A6
   Evidence: PMID 14770309, 14770310 Closed in the default model.

871. MAR05984
   citrulline [extracellular] + threonine [cytosol] => citrulline [cytosol] + threonine [extracellular]
   Genes: SLC7A9 and SLC7A6 and SLC3A1
   Evidence: PMID 14770309, 14770310 Closed in the default model.

872. MAR05896
   citrulline [cytosol] + Na+ [extracellular] + threonine [extracellular] => citrulline [extracellular] + Na+ [cytosol] + threonine [cytosol]
   Genes: SLC7A6
   Evidence: PMID 14770309, 14770310 Closed in the default model.

873. MAR05985
   citrulline [extracellular] + homoserine [cytosol] => citrulline [cytosol] + homoserine [extracellular]
   Genes: SLC7A9 and SLC7A6 and SLC3A1
   Evidence: PMID 14770309, 14770310 Closed in the default model.

874. MAR05901
   citrulline [cytosol] + homoserine [extracellular] + Na+ [extracellular] => citrulline [extracellular] + homoserine [cytosol] + Na+ [cytosol]
   Genes: SLC7A6
   Evidence: PMID 14770309, 14770310 Closed in the default model.

875. MAR05986
   citrulline [extracellular] + isoleucine [cytosol] => citrulline [cytosol] + isoleucine [extracellular]
   Genes: SLC7A9 and SLC7A6 and SLC3A1
   Evidence: PMID 14770309, 14770310 Closed in the default model.

876. MAR05906
   citrulline [cytosol] + isoleucine [extracellular] + Na+ [extracellular] => citrulline [extracellular] + isoleucine [cytosol] + Na+ [cytosol]
   Genes: SLC7A6
   Evidence: PMID 14770309, 14770310 Closed in the default model.

877. MAR05092
   isoleucine [cytosol] => isoleucine [extracellular]
   Genes: (SLC7A8 and SLC3A2) or SLC7A2 or SLC7A5 or SLC36A1 or SLC7A1 or SLC43A1 or SLC7A7 or SLC7A3 or SLC43A2
   Evidence: PMID 12930836, 16288981, 911815, 10049700, 10574970, 11389679, 11557028, 11564694, 12824232, 14574404 Closed in the default model.

878. MAR05316
   isoleucine [extracellular] + Na+ [extracellular] => isoleucine [cytosol] + Na+ [cytosol]
   Genes: SLC6A15 or SLC6A19 or SLC6A14
   Evidence: PMID 12930836, 17322374 Closed in the default model.

879. MAR05472
   glycine [cytosol] + isoleucine [extracellular] <=> glycine [extracellular] + isoleucine [cytosol]
   Genes: SLC7A5
   Evidence: PMID 14770309, 14770310

880. MAR05320
   glycine [extracellular] + Na+ [extracellular] => glycine [cytosol] + Na+ [cytosol]
   Genes: SLC38A1 or SLC38A2 or SLC38A4 or SLC6A19 or SLC6A14
   Evidence: PMID 12845534, 10823827, 11452978, 15632147 Closed in the default model.

881. MAR05460
   glycine [cytosol] + serine [extracellular] => glycine [extracellular] + serine [cytosol]
   Genes: SLC7A5 or SLC7A10 or SLC3A2
   Evidence: PMID 14770309, 14770310 Closed in the default model.

882. MAR05462
   glycine [cytosol] + tryptophan [extracellular] <=> glycine [extracellular] + tryptophan [cytosol]
   Genes: SLC7A5
   Evidence: PMID 14770309, 14770310

883. MAR05463
   glycine [cytosol] + phenylalanine [extracellular] <=> glycine [extracellular] + phenylalanine [cytosol]
   Genes: SLC7A5
   Evidence: PMID 14770309, 14770310

884. MAR05464
   glycine [cytosol] + tyrosine [extracellular] <=> glycine [extracellular] + tyrosine [cytosol]
   Genes: SLC7A5
   Evidence: PMID 14770309, 14770310

885. MAR05466
   glycine [cytosol] + leucine [extracellular] <=> glycine [extracellular] + leucine [cytosol]
   Genes: SLC7A5
   Evidence: PMID 14770309, 14770310

886. MAR05467
   glycine [cytosol] + proline [extracellular] <=> glycine [extracellular] + proline [cytosol]
   Genes: SLC7A5
   Evidence: PMID 14770309, 14770310

887. MAR05469
   glycine [cytosol] + valine [extracellular] <=> glycine [extracellular] + valine [cytosol]
   Genes: SLC7A5
   Evidence: PMID 14770309, 14770310

888. MAR05471
   glycine [cytosol] + homoserine [extracellular] <=> glycine [extracellular] + homoserine [cytosol]
   Genes: SLC7A5
   Evidence: PMID 14770309, 14770310

889. MAR05588
   glutamine [cytosol] + glycine [extracellular] + Na+ [extracellular] => glutamine [extracellular] + glycine [cytosol] + Na+ [cytosol]
   Genes: SLC7A6 or SLC7A5
   Evidence: PMID 14770309, 14770310

890. MAR05493
   glutamine [cytosol] + leucine [extracellular] <=> glutamine [extracellular] + leucine [cytosol]
   Genes: SLC7A5
   Evidence: PMID 14770309, 14770310

891. MAR05494
   glutamine [cytosol] + proline [extracellular] <=> glutamine [extracellular] + proline [cytosol]
   Genes: SLC7A5
   Evidence: PMID 14770309, 14770310

892. MAR05496
   glutamine [cytosol] + valine [extracellular] <=> glutamine [extracellular] + valine [cytosol]
   Genes: SLC7A5
   Evidence: PMID 14770309, 14770310

893. MAR05498
   glutamine [cytosol] + homoserine [extracellular] <=> glutamine [extracellular] + homoserine [cytosol]
   Genes: SLC7A5
   Evidence: PMID 14770309, 14770310

894. MAR05499
   glutamine [cytosol] + isoleucine [extracellular] <=> glutamine [extracellular] + isoleucine [cytosol]
   Genes: SLC7A5
   Evidence: PMID 14770309, 14770310

895. MAR05617
   glutamine [extracellular] + glycine [cytosol] + Na+ [extracellular] => glutamine [cytosol] + glycine [extracellular] + Na+ [cytosol]
   Genes: SLC7A6 or SLC7A5
   Evidence: PMID 14770309, 14770310

896. MAR05497
   glutamine [cytosol] + threonine [extracellular] => glutamine [extracellular] + threonine [cytosol]
   Genes: SLC7A5 or SLC7A10 or SLC3A2
   Evidence: PMID 14770309, 14770310 Closed in the default model.

897. MAR05619
   glutamine [extracellular] + Na+ [extracellular] + serine [cytosol] => glutamine [cytosol] + Na+ [cytosol] + serine [extracellular]
   Genes: SLC7A6 or SLC1A5
   Evidence: PMID 14770309, 14770310

898. MAR05634
   glutamine [cytosol] + Na+ [extracellular] + serine [extracellular] => glutamine [extracellular] + Na+ [cytosol] + serine [cytosol]
   Genes: SLC7A6 or SLC1A5
   Evidence: PMID 14770309, 14770310

899. MAR05620
   glutamine [extracellular] + methionine [cytosol] + Na+ [extracellular] => glutamine [cytosol] + methionine [extracellular] + Na+ [cytosol]
   Genes: SLC7A6 or SLC7A5
   Evidence: PMID 14770309, 14770310

900. MAR05649
   glutamine [cytosol] + methionine [extracellular] + Na+ [extracellular] => glutamine [extracellular] + methionine [cytosol] + Na+ [cytosol]
   Genes: SLC7A6 or SLC7A5
   Evidence: PMID 14770309, 14770310

901. MAR05621
   glutamine [extracellular] + Na+ [extracellular] + tryptophan [cytosol] => glutamine [cytosol] + Na+ [cytosol] + tryptophan [extracellular]
   Genes: SLC7A6 or SLC7A5
   Evidence: PMID 14770309, 14770310

902. MAR05664
   glutamine [cytosol] + Na+ [extracellular] + tryptophan [extracellular] => glutamine [extracellular] + Na+ [cytosol] + tryptophan [cytosol]
   Genes: SLC7A6 or SLC7A5
   Evidence: PMID 14770309, 14770310

903. MAR05622
   glutamine [extracellular] + Na+ [extracellular] + phenylalanine [cytosol] => glutamine [cytosol] + Na+ [cytosol] + phenylalanine [extracellular]
   Genes: SLC7A6 or SLC7A5
   Evidence: PMID 14770309, 14770310

904. MAR05679
   glutamine [cytosol] + Na+ [extracellular] + phenylalanine [extracellular] => glutamine [extracellular] + Na+ [cytosol] + phenylalanine [cytosol]
   Genes: SLC7A6
   Evidence: PMID 14770309, 14770310 Closed in the default model.

905. MAR05623
   glutamine [extracellular] + Na+ [extracellular] + tyrosine [cytosol] => glutamine [cytosol] + Na+ [cytosol] + tyrosine [extracellular]
   Genes: SLC7A6 or SLC7A5
   Evidence: PMID 14770309, 14770310

906. MAR05694
   glutamine [cytosol] + Na+ [extracellular] + tyrosine [extracellular] => glutamine [extracellular] + Na+ [cytosol] + tyrosine [cytosol]
   Genes: SLC7A6
   Evidence: PMID 14770309, 14770310 Closed in the default model.

907. MAR05624
   cysteine [cytosol] + glutamine [extracellular] + Na+ [extracellular] => cysteine [extracellular] + glutamine [cytosol] + Na+ [cytosol]
   Genes: SLC7A6 or SLC1A5
   Evidence: PMID 14770309, 14770310

908. MAR05553
   cysteine [cytosol] + valine [extracellular] <=> cysteine [extracellular] + valine [cytosol]
   Genes: SLC7A5
   Evidence: PMID 14770309, 14770310

909. MAR05554
   cysteine [cytosol] + threonine [extracellular] <=> cysteine [extracellular] + threonine [cytosol]
   Genes: SLC7A5
   Evidence: PMID 14770309, 14770310

910. MAR05555
   cysteine [cytosol] + homoserine [extracellular] <=> cysteine [extracellular] + homoserine [cytosol]
   Genes: SLC7A5
   Evidence: PMID 14770309, 14770310

911. MAR05556
   cysteine [cytosol] + isoleucine [extracellular] <=> cysteine [extracellular] + isoleucine [cytosol]
   Genes: SLC7A5
   Evidence: PMID 14770309, 14770310

912. MAR05707
   cysteine [extracellular] + glycine [cytosol] + Na+ [extracellular] => cysteine [cytosol] + glycine [extracellular] + Na+ [cytosol]
   Genes: SLC7A6
   Evidence: PMID 14770309, 14770310 Closed in the default model.

913. MAR05594
   cysteine [cytosol] + glycine [extracellular] + Na+ [extracellular] => cysteine [extracellular] + glycine [cytosol] + Na+ [cytosol]
   Genes: SLC7A6 or SLC7A5
   Evidence: PMID 14770309, 14770310

914. MAR05709
   cysteine [extracellular] + glutamine [cytosol] + Na+ [extracellular] => cysteine [cytosol] + glutamine [extracellular] + Na+ [cytosol]
   Genes: SLC7A6 or SLC1A5 or SLC1A4
   Evidence: PMID 14770309, 14770310

915. MAR05639
   cysteine [cytosol] + Na+ [extracellular] + serine [extracellular] => cysteine [extracellular] + Na+ [cytosol] + serine [cytosol]
   Genes: SLC7A6 or SLC1A5 or SLC1A4
   Evidence: PMID 14770309, 14770310

916. MAR05710
   cysteine [extracellular] + Na+ [extracellular] + serine [cytosol] => cysteine [cytosol] + Na+ [cytosol] + serine [extracellular]
   Genes: SLC7A6 or SLC1A5 or SLC1A4
   Evidence: PMID 14770309, 14770310

917. MAR05654
   cysteine [cytosol] + methionine [extracellular] + Na+ [extracellular] => cysteine [extracellular] + methionine [cytosol] + Na+ [cytosol]
   Genes: SLC7A6 or SLC7A5
   Evidence: PMID 14770309, 14770310

918. MAR05711
   cysteine [extracellular] + methionine [cytosol] + Na+ [extracellular] => cysteine [cytosol] + methionine [extracellular] + Na+ [cytosol]
   Genes: SLC7A6
   Evidence: PMID 14770309, 14770310 Closed in the default model.

919. MAR05669
   cysteine [cytosol] + Na+ [extracellular] + tryptophan [extracellular] => cysteine [extracellular] + Na+ [cytosol] + tryptophan [cytosol]
   Genes: SLC7A6 or SLC7A5
   Evidence: PMID 14770309, 14770310

920. MAR05712
   cysteine [extracellular] + Na+ [extracellular] + tryptophan [cytosol] => cysteine [cytosol] + Na+ [cytosol] + tryptophan [extracellular]
   Genes: SLC7A6
   Evidence: PMID 14770309, 14770310 Closed in the default model.

921. MAR05684
   cysteine [cytosol] + Na+ [extracellular] + phenylalanine [extracellular] => cysteine [extracellular] + Na+ [cytosol] + phenylalanine [cytosol]
   Genes: SLC7A6
   Evidence: PMID 14770309, 14770310 Closed in the default model.

922. MAR05713
   cysteine [extracellular] + Na+ [extracellular] + phenylalanine [cytosol] => cysteine [cytosol] + Na+ [cytosol] + phenylalanine [extracellular]
   Genes: SLC7A6
   Evidence: PMID 14770309, 14770310 Closed in the default model.

923. MAR05699
   cysteine [cytosol] + Na+ [extracellular] + tyrosine [extracellular] => cysteine [extracellular] + Na+ [cytosol] + tyrosine [cytosol]
   Genes: SLC7A6
   Evidence: PMID 14770309, 14770310 Closed in the default model.

924. MAR05714
   cysteine [extracellular] + Na+ [extracellular] + tyrosine [cytosol] => cysteine [cytosol] + Na+ [cytosol] + tyrosine [extracellular]
   Genes: SLC7A6
   Evidence: PMID 14770309, 14770310 Closed in the default model.

925. MAR05730
   cysteine [cytosol] + leucine [extracellular] + Na+ [extracellular] => cysteine [extracellular] + leucine [cytosol] + Na+ [cytosol]
   Genes: SLC7A6
   Evidence: PMID 14770309, 14770310 Closed in the default model.

926. MAR05715
   cysteine [extracellular] + leucine [cytosol] + Na+ [extracellular] => cysteine [cytosol] + leucine [extracellular] + Na+ [cytosol]
   Genes: SLC7A6
   Evidence: PMID 14770309, 14770310 Closed in the default model.

927. MAR05745
   cysteine [cytosol] + Na+ [extracellular] + proline [extracellular] => cysteine [extracellular] + Na+ [cytosol] + proline [cytosol]
   Genes: SLC7A6
   Evidence: PMID 14770309, 14770310 Closed in the default model.

928. MAR05716
   cysteine [extracellular] + Na+ [extracellular] + proline [cytosol] => cysteine [cytosol] + Na+ [cytosol] + proline [extracellular]
   Genes: SLC7A6
   Evidence: PMID 14770309, 14770310 Closed in the default model.

929. MAR05775
   cysteine [cytosol] + Na+ [extracellular] + valine [extracellular] => cysteine [extracellular] + Na+ [cytosol] + valine [cytosol]
   Genes: SLC7A6
   Evidence: PMID 14770309, 14770310 Closed in the default model.

930. MAR05718
   cysteine [extracellular] + Na+ [extracellular] + valine [cytosol] => cysteine [cytosol] + Na+ [cytosol] + valine [extracellular]
   Genes: SLC7A6
   Evidence: PMID 14770309, 14770310 Closed in the default model.

931. MAR05790
   cysteine [cytosol] + Na+ [extracellular] + threonine [extracellular] => cysteine [extracellular] + Na+ [cytosol] + threonine [cytosol]
   Genes: SLC7A6 or SLC1A5 or SLC1A4
   Evidence: PMID 14770309, 14770310

932. MAR05719
   cysteine [extracellular] + Na+ [extracellular] + threonine [cytosol] => cysteine [cytosol] + Na+ [cytosol] + threonine [extracellular]
   Genes: SLC7A6 or SLC1A5 or SLC1A4 or SLC7A11
   Evidence: PMID 14770309, 14770310 Closed in the default model.

933. MAR05805
   cysteine [cytosol] + homoserine [extracellular] + Na+ [extracellular] => cysteine [extracellular] + homoserine [cytosol] + Na+ [cytosol]
   Genes: SLC7A6
   Evidence: PMID 14770309, 14770310 Closed in the default model.

934. MAR05720
   cysteine [extracellular] + homoserine [cytosol] + Na+ [extracellular] => cysteine [cytosol] + homoserine [extracellular] + Na+ [cytosol]
   Genes: SLC7A6
   Evidence: PMID 14770309, 14770310 Closed in the default model.

935. MAR05820
   cysteine [cytosol] + isoleucine [extracellular] + Na+ [extracellular] => cysteine [extracellular] + isoleucine [cytosol] + Na+ [cytosol]
   Genes: SLC7A6
   Evidence: PMID 14770309, 14770310 Closed in the default model.

936. MAR05721
   cysteine [extracellular] + isoleucine [cytosol] + Na+ [extracellular] => cysteine [cytosol] + isoleucine [extracellular] + Na+ [cytosol]
   Genes: SLC7A6
   Evidence: PMID 14770309, 14770310 Closed in the default model.

937. MAR05915
   cysteine [cytosol] + lysine [extracellular] => cysteine [extracellular] + lysine [cytosol]
   Genes: SLC7A9 and SLC7A6 and SLC3A1
   Evidence: PMID 14770309, 14770310 Closed in the default model.

938. MAR05867
   cysteine [extracellular] + lysine [cytosol] + Na+ [extracellular] => cysteine [cytosol] + lysine [extracellular] + Na+ [cytosol]
   Genes: SLC7A6
   Evidence: PMID 14770309, 14770310 Closed in the default model.

939. MAR05947
   cysteine [cytosol] + ornithine [extracellular] => cysteine [extracellular] + ornithine [cytosol]
   Genes: SLC7A9 and SLC7A6 and SLC3A1
   Evidence: PMID 14770309, 14770310 Closed in the default model.

940. MAR05869
   cysteine [extracellular] + Na+ [extracellular] + ornithine [cytosol] => cysteine [cytosol] + Na+ [cytosol] + ornithine [extracellular]
   Genes: SLC7A6
   Evidence: PMID 14770309, 14770310 Closed in the default model.

941. MAR05963
   cysteine [cytosol] + histidine [extracellular] => cysteine [extracellular] + histidine [cytosol]
   Genes: SLC7A9 and SLC7A6 and SLC3A1
   Evidence: PMID 14770309, 14770310 Closed in the default model.

942. MAR05870
   cysteine [extracellular] + histidine [cytosol] + Na+ [extracellular] => cysteine [cytosol] + histidine [extracellular] + Na+ [cytosol]
   Genes: SLC7A6
   Evidence: PMID 14770309, 14770310 Closed in the default model.

943. MAR05121
   cysteine [cytosol] => cysteine [mitochondria]
   Evidence: PMID 911815, 12930836, 16288981

944. MAR05333
   histidine [extracellular] + Na+ [extracellular] => histidine [cytosol] + Na+ [cytosol]
   Genes: SLC38A2 or SLC38A4 or SLC6A14
   Evidence: PMID 10823827, 12845534 Closed in the default model.

945. MAR05070
   histidine [cytosol] => histidine [extracellular]
   Genes: (SLC7A8 and SLC3A2) or SLC7A2 or SLC7A5 or SLC36A1 or SLC7A1 or SLC43A1 or SLC7A7 or SLC7A3 or SLC43A2
   Evidence: PMID 14770310, 11004451, 15465786, 16082501, 17466261, 7718542, 10049700, 10072483, 10391915, 10574970, 11311135, 11389679, 11557028, 11564694, 11742812, 11827462, 12117417, 12824232, 14574404, 7690540, 9751058, 9759917, 12883891, 16288981, 1904693, 4424190, 6432599, 9868191 Closed in the default model.

946. MAR05335
   H+ [cytosol] + histidine [extracellular] + 2 Na+ [extracellular] => H+ [extracellular] + histidine [cytosol] + 2 Na+ [cytosol]
   Genes: SLC38A3 Closed in the default model.

947. MAR05580
   histidine [cytosol] + lysine [extracellular] <=> histidine [extracellular] + lysine [cytosol]
   Genes: SLC7A6 or SLC7A5
   Evidence: PMID 14770309, 14770310

948. MAR05585
   histidine [cytosol] + ornithine [extracellular] <=> histidine [extracellular] + ornithine [cytosol]
   Genes: SLC7A6 or SLC7A5
   Evidence: PMID 14770309, 14770310

949. MAR05955
   glycine [cytosol] + histidine [extracellular] => glycine [extracellular] + histidine [cytosol]
   Genes: SLC7A9 and SLC7A6 and SLC3A1
   Evidence: PMID 14770309, 14770310 Closed in the default model.

950. MAR05589
   glycine [extracellular] + Na+ [extracellular] + serine [cytosol] => glycine [cytosol] + Na+ [cytosol] + serine [extracellular]
   Genes: SLC7A6 or SLC7A5
   Evidence: PMID 14770309, 14770310

951. MAR05470
   glycine [cytosol] + threonine [extracellular] => glycine [extracellular] + threonine [cytosol]
   Genes: SLC7A5 or SLC7A10 or SLC3A2
   Evidence: PMID 14770309, 14770310 Closed in the default model.

952. MAR05590
   glycine [extracellular] + methionine [cytosol] + Na+ [extracellular] => glycine [cytosol] + methionine [extracellular] + Na+ [cytosol]
   Genes: SLC7A6 or SLC7A5
   Evidence: PMID 14770309, 14770310

953. MAR05632
   glycine [cytosol] + Na+ [extracellular] + serine [extracellular] => glycine [extracellular] + Na+ [cytosol] + serine [cytosol]
   Genes: SLC7A6 or SLC7A5
   Evidence: PMID 14770309, 14770310

954. MAR05591
   glycine [extracellular] + Na+ [extracellular] + tryptophan [cytosol] => glycine [cytosol] + Na+ [cytosol] + tryptophan [extracellular]
   Genes: SLC7A6 or SLC7A5
   Evidence: PMID 14770309, 14770310

955. MAR05647
   glycine [cytosol] + methionine [extracellular] + Na+ [extracellular] => glycine [extracellular] + methionine [cytosol] + Na+ [cytosol]
   Genes: SLC7A6 or SLC7A5
   Evidence: PMID 14770309, 14770310

956. MAR05592
   glycine [extracellular] + Na+ [extracellular] + phenylalanine [cytosol] => glycine [cytosol] + Na+ [cytosol] + phenylalanine [extracellular]
   Genes: SLC7A6 or SLC7A5
   Evidence: PMID 14770309, 14770310

957. MAR05662
   glycine [cytosol] + Na+ [extracellular] + tryptophan [extracellular] => glycine [extracellular] + Na+ [cytosol] + tryptophan [cytosol]
   Genes: SLC7A6 or SLC7A5
   Evidence: PMID 14770309, 14770310

958. MAR05593
   glycine [extracellular] + Na+ [extracellular] + tyrosine [cytosol] => glycine [cytosol] + Na+ [cytosol] + tyrosine [extracellular]
   Genes: SLC7A6 or SLC7A5
   Evidence: PMID 14770309, 14770310

959. MAR05677
   glycine [cytosol] + Na+ [extracellular] + phenylalanine [extracellular] => glycine [extracellular] + Na+ [cytosol] + phenylalanine [cytosol]
   Genes: SLC7A6
   Evidence: PMID 14770309, 14770310 Closed in the default model.

960. MAR05595
   glycine [extracellular] + leucine [cytosol] + Na+ [extracellular] => glycine [cytosol] + leucine [extracellular] + Na+ [cytosol]
   Genes: SLC7A6 or SLC7A5
   Evidence: PMID 14770309, 14770310

961. MAR05692
   glycine [cytosol] + Na+ [extracellular] + tyrosine [extracellular] => glycine [extracellular] + Na+ [cytosol] + tyrosine [cytosol]
   Genes: SLC7A6
   Evidence: PMID 14770309, 14770310 Closed in the default model.

962. MAR05596
   glycine [extracellular] + Na+ [extracellular] + proline [cytosol] => glycine [cytosol] + Na+ [cytosol] + proline [extracellular]
   Genes: SLC7A6 or SLC7A5
   Evidence: PMID 14770309, 14770310

963. MAR05722
   glycine [cytosol] + leucine [extracellular] + Na+ [extracellular] => glycine [extracellular] + leucine [cytosol] + Na+ [cytosol]
   Genes: SLC7A6
   Evidence: PMID 14770309, 14770310 Closed in the default model.

964. MAR05598
   glycine [extracellular] + Na+ [extracellular] + valine [cytosol] => glycine [cytosol] + Na+ [cytosol] + valine [extracellular]
   Genes: SLC7A6 or SLC7A5
   Evidence: PMID 14770309, 14770310

965. MAR05737
   glycine [cytosol] + Na+ [extracellular] + proline [extracellular] => glycine [extracellular] + Na+ [cytosol] + proline [cytosol]
   Genes: SLC7A6
   Evidence: PMID 14770309, 14770310 Closed in the default model.

966. MAR05599
   glycine [extracellular] + Na+ [extracellular] + threonine [cytosol] => glycine [cytosol] + Na+ [cytosol] + threonine [extracellular]
   Genes: SLC7A6 or SLC7A5
   Evidence: PMID 14770309, 14770310

967. MAR05767
   glycine [cytosol] + Na+ [extracellular] + valine [extracellular] => glycine [extracellular] + Na+ [cytosol] + valine [cytosol]
   Genes: SLC7A6
   Evidence: PMID 14770309, 14770310 Closed in the default model.

Subsystem: Transport reactions